S. cerevisiae genome-scale model (bheavner/yeast_models): Fructose and mannose metabolism
Organism: Saccharomyces cerevisiae
7 reactions.

- D-mannose 6-phosphate ⇌ beta-D-fructofuranose 6-phosphate in the cytoplasm. Mannose-6-phosphate isomerase (EC 5.3.1.8), no gene assigned.
- ATP + beta-D-fructofuranose 6-phosphate → ADP + D-fructose 2,6-bisphosphate in the cytoplasm. 6-phosphofructo-2-kinase 1 (EC 2.7.1.105), no gene assigned.
- D-fructose 2,6-bisphosphate → beta-D-fructofuranose 6-phosphate + phosphate in the cytoplasm. Fructose-2,6-bisphosphatase (EC 3.1.3.46), no gene assigned.
- ATP + beta-D-fructofuranose 6-phosphate → ADP + D-fructose 2,6-bisphosphate in the cytoplasm. 6-phosphofructo-2-kinase 2 (EC 2.7.1.105), no gene assigned.
- D-mannose 6-phosphate ⇌ D-mannose 1-phosphate in the cytoplasm. Phosphomannomutase (EC 5.4.2.8), no gene assigned.
- D-mannose 1-phosphate + GTP → GDP-mannose + diphosphate in the cytoplasm. Mannose-1-phosphate guanyltransferase (EC 2.7.7.13), no gene assigned.
- ATP + D-fructose 1-phosphate → ADP + beta-D-fructofuranose 1,6-bisphosphate in the cytoplasm. 1-phosphofructokinase (fructose 1-phosphate kinase) (EC 2.7.1.56), no gene assigned.